# Cardiolipin Biosynthesis CL(22:5(4Z,7Z,10Z,13Z,16Z)/20:2(11Z,14Z)/20:3(11Z,14Z,17Z)/16:1(9Z)) (SMP0330493)

Organism: Mus musculus
Category: Metabolite Pathway / Metabolic

## Reactions among these elements
1. Dihydroxyacetone phosphate + NADH => Glycerol 3-phosphate + NAD; catalyst: Glycerol-3-phosphate dehydrogenase [NAD(+)], cytoplasmic (Gpd1)
2. Osbondoyl-CoA + Glycerol 3-phosphate => Coenzyme A + LysoPA(22:5(4Z,7Z,10Z,13Z,16Z)/0:0); catalyst: Glycerol-3-phosphate acyltransferase (Gpam)

## Proteins
Glycerol-3-phosphate dehydrogenase [NAD(+)], cytoplasmic (Gpd1, P13707); Glycerol-3-phosphate dehydrogenase [NAD(+)], cytoplasmic (Gpd1, Q5DTS5); 1-Acyl-sn-glycerol-3-phosphate acyltransferase epsilon (Agpat5, Q9D1E8); 1-acyl-sn-glycerol-3-phosphate acyltransferase epsilon (Agpat5, Q8CGN6); Phosphatidate cytidylyltransferase 2 (Cds2, Q99L43); Phosphatidate cytidylyltransferase 2 (Cds2, Q6NSU1); CDP-diacylglycerol--glycerol-3-phosphate 3-phosphatidyltransferase, mitochondrial (Pgs1, Q8BHF7); CDP-diacylglycerol--glycerol-3-phosphate 3-phosphatidyltransferase, mitochondrial (Pgs1, Q8R4R7); Phosphatidylglycerophosphatase and protein-tyrosine phosphatase 1 (Ptpmt1, Q66GT5); Phosphatidylglycerophosphatase and protein-tyrosine phosphatase 1 (Ptpmt1, Q9D622); Glycerol-3-phosphate acyltransferase; Cardiolipin synthase

## Genes in the diagram
Gpam, Crls1

## Metabolites
Coenzyme A; Cytidine monophosphate; Cytidine triphosphate; Dihydroxyacetone phosphate; Eicosadienoyl-CoA; Glycerol 3-phosphate; Hydrogen Ion; LysoPA(22:5(4Z,7Z,10Z,13Z,16Z)/0:0); NAD; NADH; Osbondoyl-CoA; PA(22:5(4Z,7Z,10Z,13Z,16Z)/20:2(11Z,14Z)); PG(16:0/16:0); Phosphate; Pyrophosphate; Water

## Summary
Cardiolipin (CL) is an important component of the inner mitochondrial membrane where it constitutes about 20% of the total lipid composition. It is essential for the optimal function of numerous enzymes that are involved in mitochondrial energy metabolism (Wikipedia). Cardiolipin biosynthesis occurs mainly in the mitochondria, but there also exists an alternative synthesis route for CDP-diacylglycerol that takes place in the endoplasmic reticulum. This second route may supplement this pathway. All membrane-localized enzymes are coloured dark green in the image. First, dihydroxyacetone phosphate (or glycerone phosphate) from glycolysis is used by the cytosolic enzyme glycerol-3-phosphate dehydrogenase [NAD(+)] to synthesize sn-glycerol 3-phosphate. Second, the mitochondrial outer membrane enzyme glycerol-3-phosphate acyltransferase esterifies an acyl-group to the sn-1 position of sn-glycerol 3-phosphate to form 1-acyl-sn-glycerol 3-phosphate (lysophosphatidic acid or LPA). Third, the enzyme 1-acyl-sn-glycerol-3-phosphate acyltransferase converts LPA into phosphatidic acid (PA or 1,2-diacyl-sn-glycerol 3-phosphate) by esterifying an acyl-group to the sn-2 position of the glycerol backbone. PA is then transferred to the inner mitochondrial membrane to continue cardiolipin synthesis. Fourth, magnesium-dependent phosphatidate cytidylyltransferase catalyzes the conversion of PA into CDP-diacylglycerol. Fifth, CDP-diacylglycerol--glycerol-3-phosphate 3-phosphatidyltransferase synthesizes phosphatidylglycerophosphate (PGP). Sixth, phosphatidylglycerophosphatase and protein-tyrosine phosphatase dephosphorylates PGP to form phosphatidylglycerol (PG). Last, cardiolipin synthase catalyzes the synthesis of cardiolipin by transferring a phosphatidyl group from a second CDP-diacylglycerol to PG. It requires a divalent metal cation cofactor.

## References
PMID 3027100, PMID 3755721, PMID 3015943, PMID 1721057, PMID 16682971, PMID 16141072